S-methyl-5-thio-alpha-D-ribose 1-phosphate degradation I in an organism or community that the file does not name
Subsystem of bin_207 (David-Lee86/min-com-choc), a genome-scale metabolic model of an organism or community that the file does not name. It holds 7 reactions and 3 genes.

1. 5-Methylthio-5-deoxy-D-ribose-1-phosphate ketol-isomerase (5.3.1.23-RXN)
   S-methyl-5-thio-α-D-ribose 1-phosphate ⇌ S-methyl-5-thio-D-ribulose 1-phosphate  (cytosol)
   Genes: bin_207_contig6_20940_22046_-

2. S-Methyl-5-thio-D-ribulose-1-phosphate hydro-lyase (R145-RXN)
   S-methyl-5-thio-D-ribulose 1-phosphate → 5-(methylsulfanyl)-2,3-dioxopentyl 1-phosphate + H2O  (cytosol)
   Genes: bin_207_contig11_119499_120056_+

3. 2,3-diketo-5-methylthiopentyl-1-phosphate enolase (R82-RXN)
   5-(methylsulfanyl)-2,3-dioxopentyl 1-phosphate → H+ + 2-hydroxy-5-(methylsulfanyl)-3-oxopent-1-enyl 1-phosphate  (cytosol)

4. 2-hydroxy-3-keto-5-methylthiopentenyl-1-phosphate phophatase (R83-RXN)
   2-hydroxy-5-(methylsulfanyl)-3-oxopent-1-enyl 1-phosphate + H2O → 1,2-dihydroxy-5-(methylsulfanyl)pent-1-en-3-one + phosphate  (cytosol)

5. 1,2-dihydroxy-5-(methylthio)pent-1-en-3-one:oxygen oxidoreductase (R147-RXN)
   1,2-dihydroxy-5-(methylsulfanyl)pent-1-en-3-one + dioxygen → H+ + 4-(methylsulfanyl)-2-oxobutanoate + formate  (cytosol)
   Genes: bin_207_contig11_120059_120454_+

6. RXN-15650
   L-glutamine + 4-(methylsulfanyl)-2-oxobutanoate ⇌ 2-oxoglutaramate + L-methionine  (cytosol)

7. 2-Oxoglutaramate amidohydrolase (RXN-13072)
   2-oxoglutaramate + H2O → 2-oxoglutarate + ammonium  (cytosol)